One subsystem of 657317.3 (emmamglass/PATHGENN), a genome-scale metabolic model of Agathobacter rectalis M104/1: 64 reactions and 83 genes.
The model file names no subsystems; reactions are grouped by the subsystem or pathway that their identifiers have in BiGG, VMH, KEGG or MetaCyc, so a group may be only a fragment of its pathway.
The model names genes by KEGG entries, such as era:ERE_08620. These are probably homologs, not this organism's own genes.

- 2 H+ + ADP + Carbamoylphosphate -> CO2 + NH3 + ATP in the cytosol. ATP:carbamate phosphotransferase (EC 2.7.2.2), encoded by era:ERE_08620.
- APS + PPi -> Sulfate + ATP in the cytosol. Sulfate Adenylyltransferase (EC 2.7.7.4), encoded by tmo:TMO_0687 or bja:bll1475 or brk:CWS35_01960 or bcee:V568_102001 or rpe:RPE_1761 or maqu:Maq22A_c18930 or gbm:Gbem_1629 or ctyk:CTK_C12920 or ere:EUBREC_2469 or ert:EUR_26620.
- ATP + APS <-> 3-phosphoadenylylsulfate + ADP + H+ in the cytosol. Adenylylsulfate Kinase (EC 2.7.1.25), encoded by tmo:TMO_0687 or bja:bll1475 or brk:CWS35_01960 or bcee:V568_102001 or rpe:RPE_1761 or ctyk:CTK_C12920.
- PRPP + H2O + L-Glutamine -> 5-Phosphoribosylamine + PPi + L-Glutamate + H+ in the cytosol. Glutamine Ribosylpyrophosphate 5-Phosphate Amidotransferase (EC 2.4.2.14), encoded by ere:EUBREC_1527.
- ATP + Glycine + 5-Phosphoribosylamine -> ADP + Phosphate + H+ + GAR in the cytosol. Phosphoribosylglycinamide Synthetase (EC 6.3.4.13), encoded by era:ERE_20180.
- 10-Formyltetrahydrofolate + GAR <-> H+ + Tetrahydrofolate + N-Formyl-GAR in the cytosol. Phosphoribosylglycinamide Formyltransferase (EC 2.1.2.2), encoded by era:ERE_20190.
- 10-Formyltetrahydrofolate + AICAR <-> Tetrahydrofolate + FAICAR in the cytosol. 10-Formyltetrahydrofolate:5'-phosphoribosyl-5-amino-4- (EC 2.1.2.3), encoded by era:ERE_05550.
- FAICAR -> H2O + IMP in the cytosol. IMP 1,2-hydrolase (decyclizing) (EC 2.1.2.3, 3.5.4.10), encoded by ere:EUBREC_1566 or era:ERE_05550.
- H2O + IMP <-> Phosphate + Inosine in the cytosol. 5'-AMP nucleotidase (EC 3.1.3.5, 3.1.3.99), encoded by gpa:GPA_27650.
- Adenosine + H2O + H+ <-> Inosine + NH3 in the cytosol. Adenosine Deaminase (EC 3.5.4.4), encoded by era:ERE_04890.
- H2O + NAD + IMP <-> NADH + H+ + XMP in the cytosol. IMP dehydrogenase (EC 1.1.1.205), encoded by ere:EUBREC_2545.
- H2O + XMP -> Xanthosine + Phosphate in the cytosol. Xanthosine 5'-Phosphate Phosphohydrolase (EC 3.1.3.5), encoded by gpa:GPA_27650.
- ATP + NH3 + XMP -> PPi + AMP + 3 H+ + GMP in the cytosol. Gmp Synthetase (EC 6.3.4.1, 6.3.5.2), encoded by era:ERE_23700 or chv:CHELV3228_0390.
- ATP + H+ + GMP <-> ADP + GDP in the cytosol. Guanylate Kinase (EC 2.7.4.8), encoded by era:ERE_16430 or bpb:bpr_II381 or rim:ROI_22230 or ert:EUR_05360 or ere:EUBREC_1673.
- H2O + GMP <-> Guanosine + Phosphate in the cytosol. 5'-AMP nucleotidase (EC 3.1.3.5), encoded by gpa:GPA_27650.
- H2O + ATP + L-Glutamine + XMP -> PPi + AMP + L-Glutamate + 3 H+ + GMP in the cytosol. GMP synthase (EC 6.3.5.2), encoded by era:ERE_23700 or chv:CHELV3228_0390.
- GTP + L-Aspartate + IMP -> Adenylosuccinate + Phosphate + GDP + 2 H+ in the cytosol. ADENYLOSUCCINATE-SYNTHASE-RXN (EC 6.3.4.4), encoded by era:ERE_20380 or era:ERE_30490.
- Adenylosuccinate <-> AMP + Fumarate in the cytosol. 6-N-(1,2-dicarboxyethyl)AMP AMP-lyase (EC 4.3.2.2), encoded by ere:EUBREC_1528.
- SAICAR <-> Fumarate + AICAR in the cytosol. 6-N-(1,2-Dicarboxyethyl)Amp Amp-Lyase (EC 4.3.2.2), encoded by ere:EUBREC_1528.
- H2O + ATP + L-Glutamine + N-Formyl-GAR -> ADP + Phosphate + L-Glutamate + H+ + 5'-Phosphoribosylformylglycinamidine in the cytosol. Phosphoribosylformylglycinamidine Synthase (EC 6.3.5.3), encoded by era:ERE_15670 or hco:LOKO_01542.
- 5'-Phosphoribosylformylglycinamidine + ATP <-> AIR + ADP + Phosphate + H+ in the cytosol. Phosphoribosylformylglycinamidine Cyclo-Ligase (EC 6.3.3.1), encoded by clt:CM240_2724 or erm:EYR00_11420 or ere:EUBREC_1125.
- ATP + APS -> AppppA + Sulfate + H+ in the cytosol. APS:ATP adenylyltransferase (EC 2.7.7.53), encoded by pyn:PNA2_1521.
- H2O + AppppA <-> ATP + AMP + H+ in the cytosol. P1,P4-Bis(5'-Adenosyl)-Tetraphosphate Adenylohydrolase (EC 3.6.1.17, 3.6.1.61), encoded by tos:Theos_0154.
- ATP + ADP -> Phosphate + H+ + AppppA in the cytosol. ADP:ATP adenylyltransferase (EC 2.7.7.53), encoded by pyn:PNA2_1521.
- H2O + ATP -> ADP + Phosphate + H+ in the cytosol. 3.6.4.9-RXN (EC 3.6.1.15, 3.6.1.3, 3.6.1.5), encoded by bri:FDF13_04315 or aaxa:NCTC10138_00241 or afl:Aflv_1218 or era:ERE_23740 or fae:FAES_pFAES01112 or dvl:Dvul_0060 or kzo:NCTC404_01161.
- ATP -> PPi + H+ + cAMP in the cytosol. Adenylate Cyclase, Nucleus (EC 4.6.1.1), encoded by ert:EUR_20150 or capr:EQM14_05670 or rga:RGR602_CH00817 or cap:CLDAP_05270 or lbo:LBWT_16550 or aba:Acid345_2395 or lfs:HFV01_24045 or arp:NIES39_E02730 or doe:DENOEST_3359 or add:HUW48_09885 or sat:SYN_01428 or blq:L21SP5_03320 or scl:sce3998 or dba:Dbac_0632 or ter:Tery_3412 or bof:FQV39_14950.
- H2O + cAMP -> AMP + H+ in the cytosol. Adenosine 3',5'-Phosphate 5'-Nucleotidohydrolase, Nucleus (EC 3.1.4.17, 3.1.4.53), encoded by fsy:FsymDg_2862 or scl:sce3957.
- GTP -> cGMP + PPi + H+ in the cytosol. Guanylate Cyclase, Nucleus (EC 4.6.1.1, 4.6.1.2), encoded by ert:EUR_20150 or capr:EQM14_05670 or rga:RGR602_CH00817 or cap:CLDAP_05270 or lbo:LBWT_16550 or aba:Acid345_2395 or lfs:HFV01_24045 or arp:NIES39_E02730 or doe:DENOEST_3359 or add:HUW48_09885 or sat:SYN_01428 or blq:L21SP5_03320 or scl:sce3998 or dba:Dbac_0632 or ter:Tery_3412 or bof:FQV39_14950.
- dITP + H2O -> dIMP + PPi + 2 H+ in the cytosol. 2'-Deoxyinosine-5'-triphosphate pyrophosphohydrolase (EC 3.6.1.-, 3.6.1.19), encoded by era:ERE_21830 or ntr:B0W44_04475 or pbq:C3V37_07720.
- XTP + H2O -> XMP + PPi + 2 H+ in the cytosol. XTP pyrophosphohydrolase (EC 3.6.1.-, 3.6.1.19, 3.6.1.66), encoded by era:ERE_21830 or ntr:B0W44_04475 or pbq:C3V37_07720.
- H2O + GTP -> PPi + 2 H+ + GMP in the cytosol. GTP diphosphohydrolase (diphosphate-forming) (EC 3.6.1.19, 3.6.1.8), encoded by era:ERE_21830 or ntr:B0W44_04475 or pbq:C3V37_07720.
- H2O + ITP -> IMP + PPi + 2 H+ in the cytosol. Inosine 5'-triphosphate pyrophosphohydrolase (EC 3.6.1.-, 3.6.1.19, 3.6.1.8), encoded by era:ERE_21830 or ntr:B0W44_04475 or pbq:C3V37_07720.
- dAMP + ATP + H+ <-> ADP + dADP in the cytosol. Atp:Damp Phosphotransferase (EC 2.7.4.11, 2.7.4.3), encoded by ere:EUBREC_0438.
- ADP + trdrd <-> H2O + dADP + trdox in the cytosol. 2'-Deoxyadenosine 5'-diphosphate:oxidized-thioredoxin (EC 1.17.4.1), encoded by saf:SULAZ_0115 or bdo:EL88_08920 or hdh:G5B40_05200.
- Phosphoenolpyruvate + H+ + dADP <-> Pyruvate + dATP in the cytosol. dATP:pyruvate 2-O-phosphotransferase (EC 2.7.1.40), encoded by era:ERE_13640.
- GDP + Phosphoenolpyruvate + H+ <-> Pyruvate + GTP in the cytosol. GTP:pyruvate 2-O-phosphotransferase (EC 2.7.1.40), encoded by era:ERE_13640.
- Phosphoenolpyruvate + H+ + dGDP <-> Pyruvate + dGTP in the cytosol. dATP:pyruvate O2-phosphotransferase (EC 2.7.1.40), encoded by era:ERE_13640.
- H2O + dGTP -> dGMP + PPi + 2 H+ in the cytosol. 2'-Deoxyguanosine 5'-triphosphate diphosphohydrolase (EC 3.6.1.-, 3.6.1.19), encoded by era:ERE_21830 or ntr:B0W44_04475 or pbq:C3V37_07720.
- ATP + H+ + dGMP <-> ADP + dGDP in the cytosol. Dgmp Phosphotransferase (EC 2.7.4.12, 2.7.4.8), encoded by era:ERE_16430 or bpb:bpr_II381 or rim:ROI_22230 or ert:EUR_05360 or ere:EUBREC_1673.
- GDP + trdrd <-> H2O + dGDP + trdox in the cytosol. 2'-Deoxyguanosine 5'-diphosphate:oxidized-thioredoxin (EC 1.17.4.1), encoded by saf:SULAZ_0115 or bdo:EL88_08920 or hdh:G5B40_05200.
- H2O + dGMP -> Deoxyguanosine + Phosphate in the cytosol. 2'-Deoxyguanosine 5'-monophosphate phosphohydrolase (EC 3.1.3.5), encoded by gpa:GPA_27650.
- H2O + dGTP <-> Deoxyguanosine + H+ + Triphosphate in the cytosol. dGTP triphosphohydrolase (EC 3.1.5.1), encoded by ert:EUR_27650.
- ATP + AMP + H+ <-> 2 ADP in the cytosol. Adenylokinase (EC 2.7.4.3), encoded by ere:EUBREC_0438.
- ADPribose + H2O -> AMP + 2 H+ + ribose-5-phosphate in the cytosol. Adp-Ribose Pyrophosphatase (EC 3.6.1.-, 3.6.1.13, 3.6.1.21), encoded by bpb:bpr_I0221 or ert:EUR_17930.
- Guanine + PRPP -> PPi + H+ + GMP in the cytosol. Diphosphate 5-Phospho-Alpha-D-Ribosyltransferase (EC 2.4.2.22, 2.4.2.7, 2.4.2.8), encoded by era:ERE_07080 or ere:EUBREC_1763 or ere:EUBREC_0534 or syf:Synpcc7942_2454.
- 5-Amino-4-imidazolecarboxyamide + PRPP -> AICAR + PPi + H+ in the cytosol. 1-(5'-Phosphoribosyl)-5-Amino-4-Imidazolecarboxamide:Pyrophosphate Phosphoribosyltransferase (EC 2.4.2.7), encoded by era:ERE_07080 or syf:Synpcc7942_2454.
- H2O + AMP -> Phosphate + Adenosine in the cytosol. 5'-Nucleotidase (EC 3.1.3.5), encoded by gpa:GPA_27650.
- Phosphate + Adenosine <-> Adenine + Ribose 1-phosphate in the cytosol. Purine Nucleoside Phosphorylase (EC 2.4.2.1), encoded by era:ERE_04910.
- Adenine + PRPP -> PPi + AMP + H+ in the cytosol. ADENPRIBOSYLTRAN-RXN (EC 2.4.2.7, 2.4.2.8), encoded by era:ERE_07080 or ere:EUBREC_0534 or syf:Synpcc7942_2454.
- Adenine + deoxyribose-1-phosphate -> Phosphate + Deoxyadenosine in the cytosol. Deoxyadenosine:orthophosphate ribosyltransferase (EC 2.4.2.1), encoded by era:ERE_04910.
- Deoxyadenosine + H2O + H+ <-> Deoxyinosine + NH3 in the cytosol. Deoxyadenosine Aminohydrolase (EC 3.5.4.4), encoded by era:ERE_04890.
- HYXN + Ribose 1-phosphate -> Phosphate + Inosine in the cytosol. Inosine:Phosphate Alpha-D-Ribosyltransferase (EC 2.4.2.1, 2.4.2.15), encoded by era:ERE_04910.
- XAN + Ribose 1-phosphate -> Phosphate + Xanthosine in the cytosol. Xanthosine:Orthophosphate Ribosyltransferase (EC 2.4.2.-, 2.4.2.1), encoded by era:ERE_04910.
- Guanine + Ribose 1-phosphate -> Phosphate + Guanosine in the cytosol. Purine Nucleoside Phosphorylase (EC 2.4.2.1, 2.4.2.15), encoded by era:ERE_04910.
- H2O + dAMP -> Phosphate + Deoxyadenosine in the cytosol. 2'-Deoxyadenosine 5'-monophosphate phosphohydrolase (EC 3.1.3.5), encoded by gpa:GPA_27650.
- 5'-Phosphoribosyl-4-carboxy-5-aminoimidazole + ATP + L-Aspartate -> SAICAR + ADP + Phosphate + 2 H+ in the cytosol. Phosphoribosylaminoimidazole-Succinocarboxamide Synthetase (EC 6.3.2.6), encoded by era:ERE_15590.
- ATP + GTP <-> AMP + 2 H+ + Guanosine 5'-triphosphate,3'-diphosphate in the cytosol. Gtp Diphosphokinase (EC 2.7.6.5), encoded by era:ERE_20560 or ere:EUBREC_2931 or ere:EUBREC_2563.
- Guanosine 5'-triphosphate,3'-diphosphate + H2O -> Phosphate + Guanosine 3',5'-bis(diphosphate) + H+ in the cytosol. Guanosine-5'-Triphosphate,3'-Diphosphate Pyrophosphatase (EC 3.6.1.11, 3.6.1.40), encoded by thet:F1847_00030.
- H2O + Guanosine 3',5'-bis(diphosphate) -> PPi + GDP in the cytosol. Guanosine-3',5'-bis(diphosphate) 3'-pyrophosphohydrolase (EC 3.1.7.2), encoded by ere:EUBREC_2931.
- 5'-Phosphoribosyl-4-carboxy-5-aminoimidazole -> 5-phosphoribosyl-5-carboxyaminoimidazole + H+ in the cytosol. 5-carboxyamino-1-(5-phospho-D-ribosyl)imidazole carboxymutase (EC 5.4.99.18), encoded by era:ERE_07280.
- XAN + PRPP -> PPi + H+ + XMP in the cytosol. Xmp:Pyrophosphate Phosphoribosyltransferase (EC 2.4.2.22, 2.4.2.8), encoded by ere:EUBREC_1763 or ere:EUBREC_0534.
- HYXN + PRPP -> PPi + H+ + IMP in the cytosol. Hypoxanthine Phosphoribosyltransferase (EC 2.4.2.8), encoded by ere:EUBREC_0534.
- Guanine + deoxyribose-1-phosphate -> Phosphate + Deoxyguanosine in the cytosol. Deoxyguanosine:orthophosphate ribosyltransferase (EC 2.4.2.1, 2.4.2.4), encoded by era:ERE_04910.
- HYXN + deoxyribose-1-phosphate -> Phosphate + Deoxyinosine in the cytosol. Deoxyinosine:orthophosphate ribosyltransferase (EC 2.4.2.1, 2.4.2.4), encoded by era:ERE_04910.

Genes: era:ERE_08620, fsy:FsymDg_2862, scl:sce3957, thet:F1847_00030, clt:CM240_2724, erm:EYR00_11420, ere:EUBREC_1125, tmo:TMO_0687, bja:bll1475, brk:CWS35_01960, bcee:V568_102001, rpe:RPE_1761, maqu:Maq22A_c18930, gbm:Gbem_1629, ctyk:CTK_C12920, ere:EUBREC_2469, ert:EUR_26620, ere:EUBREC_1527, pyn:PNA2_1521, bri:FDF13_04315, aaxa:NCTC10138_00241, afl:Aflv_1218, era:ERE_23740, fae:FAES_pFAES01112, dvl:Dvul_0060, kzo:NCTC404_01161, ert:EUR_20150, capr:EQM14_05670, rga:RGR602_CH00817, cap:CLDAP_05270, lbo:LBWT_16550, aba:Acid345_2395, lfs:HFV01_24045, arp:NIES39_E02730, doe:DENOEST_3359, add:HUW48_09885, sat:SYN_01428, blq:L21SP5_03320, scl:sce3998, dba:Dbac_0632, ter:Tery_3412, bof:FQV39_14950, era:ERE_21830, ntr:B0W44_04475, pbq:C3V37_07720, ere:EUBREC_0438, era:ERE_20190, bpb:bpr_I0221, ert:EUR_17930, era:ERE_04890, era:ERE_16430, bpb:bpr_II381, rim:ROI_22230, ert:EUR_05360, ere:EUBREC_1673, era:ERE_07080, ere:EUBREC_0534, syf:Synpcc7942_2454, ere:EUBREC_1763, gpa:GPA_27650, ert:EUR_27650, era:ERE_15590, era:ERE_20560, ere:EUBREC_2931, ere:EUBREC_2563, era:ERE_20180, era:ERE_07280, ere:EUBREC_2545, ere:EUBREC_1566, era:ERE_05550, era:ERE_04910, saf:SULAZ_0115, bdo:EL88_08920, hdh:G5B40_05200, era:ERE_20380, era:ERE_30490, era:ERE_23700, chv:CHELV3228_0390, era:ERE_15670, hco:LOKO_01542, era:ERE_13640, ere:EUBREC_1528, tos:Theos_0154

Subsystem: Purine metabolism